ROS detoxification in Staphylococcus pettenkoferi VCU012
Subsystem of AGORA 1.03 Staphylococcus pettenkoferi VCU012, a genome-scale metabolic model of Staphylococcus pettenkoferi VCU012. It holds 3 reactions and 7 genes.

reaction | equation | compartment | EC | gene rule | PMID
SPODM: Superoxide Dismutase | 2 H+ + 2 superoxide -> Hydrogen peroxide + O2 | cytosol | 1.15.1.1 | g.28242.CDS.1850 or g.28242.CDS.1850 | -
THIORDXi: hydrogen peroxide reductase (thioredoxin) | Hydrogen peroxide + Reduced thioredoxin -> 2 H2O + Oxidized thioredoxin | cytosol | 1.11.1.15, 1.11.1.16 | g.28242.CDS.99 or g.28242.CDS.1340 or g.28242.CDS.2246 or g.28242.CDS.1619 | -
r0010: Hydrogen-Peroxide:Hydrogen-Peroxide Oxidoreductase Ec:1.11.1.6 | 2 Hydrogen peroxide -> 2 H2O + O2 | cytosol | - | (g.28242.CDS.1176 or g.28242.CDS.1778) or (g.28242.CDS.1778 or g.28242.CDS.1176) | -

Genes: g.28242.CDS.1850, g.28242.CDS.99, g.28242.CDS.1340, g.28242.CDS.2246, g.28242.CDS.1619, g.28242.CDS.1176, g.28242.CDS.1778